AGORA2 Helicobacter pylori 35A: Flavonoid, isoflavonoid, and polyphenol metabolism
Organism: Helicobacter pylori 35A
13 reactions and 8 genes.
Reactions are grouped by the subsystem they have in other AGORA2 strains.

reaction | equation | compartment | EC | gene rule | PMID
GCNCNR: Gamma-Coniceine reductase | gamma-Coniceine + NADPH <=> Coniine + NADP+ | cytoplasm | - | WP_001169307.1 | -
HCCOAHCLT: hydroxycinnamoyl-CoA:anthocyanidin 3,5-diglucoside 5-O-glucoside-6-O-hydroxycinnamoyltransferase | Caffeoyl-CoA + Pelargonidin 3,5-di-beta-D-glucoside <=> CoA + H+ + Pelargonidin 3-glucoside 5-caffeoylglucoside | cytoplasm | - | HMPREF4655_RS04435 | -
HCCOAHCMLT: hydroxycinnamoyl-CoA:anthocyanidin 3,5-diglucoside 5-O-glucoside-6-O-hydroxycinnamoyltransferase | Caffeoyl-CoA + Delphinidin 3,5-diglucoside <=> CoA + Delphinidin 3-glucoside 5-caffoyl-glucoside + H+ | cytoplasm | - | HMPREF4655_RS04435 | -
HCCOAHCT: hydroxycinnamoyl-CoA:anthocyanidin 3,5-diglucoside 5-O-glucoside-6-O-hydroxycinnamoyltransferase | 4-coumaroyl-CoA(4-) + Pelargonidin 3,5-di-beta-D-glucoside <=> Pelargonidin 3-O-beta-D-glucoside 5-O-(6-coumaroyl-beta-D-glucoside) + CoA | cytoplasm | - | HMPREF4655_RS04435 | -
HCLCOAHCT: hydroxycinnamoyl-CoA:anthocyanidin 3,5-diglucoside 5-O-glucoside-6-O-hydroxycinnamoyltransferase | 4-coumaroyl-CoA(4-) + Delphinidin 3,5-diglucoside <=> Delphinidin 3-O-beta-D-glucoside 5-O-(6-coumaroyl-beta-D-glucoside) + CoA | cytoplasm | - | HMPREF4655_RS04435 | -
HCMLCOAHCLT: hydroxycinnamoyl-CoA:anthocyanidin 3,5-diglucoside 5-O-glucoside-6-O-hydroxycinnamoyltransferase | Caffeoyl-CoA + Cyanin <=> Cyanidin 3-glucoside 5-caffeoylglucoside + CoA + H+ | cytoplasm | - | HMPREF4655_RS04435 | -
HCMLCOAHCT: hydroxycinnamoyl-CoA:anthocyanidin 3,5-diglucoside 5-O-glucoside-6-O-hydroxycinnamoyltransferase | 4-coumaroyl-CoA(4-) + Cyanin <=> Cyanidin 3-O-beta-D-glucoside 5-O-(6-coumaroyl-beta-D-glucoside) + CoA | cytoplasm | - | HMPREF4655_RS04435 | -
MCOAMT: Malonyl-CoA:anthranilate N-malonyltransferase | anthranilate + Malonyl-CoA <=> CoA + N-Malonylanthranilate | cytoplasm | - | HMPREF4655_RS04695 | -
MDHHTMT: S-adenosyl-L-methionine:16-methoxy-2,3-dihydro-3-hydroxytabersonine N-methyltransferase | 16-Methoxy-2,3-dihydro-3-hydroxytabersonine + S-Adenosyl-L-methionine <=> S-Adenosyl-L-homocysteine + Deacetoxyvindoline + H+ | cytoplasm | - | HMPREF4655_RS03060 or WP_000062704.1 | -
SMTHFMT: S-Adenosyl-L-methionine:5,7,4-trihydroxyflavone 4-O-methyltransferase | S-Adenosyl-L-methionine + Apigenin <=> Acacetin + S-Adenosyl-L-homocysteine + H+ | cytoplasm | - | HMPREF4655_RS05950 | -
MNDLTOR: (R)-mandelate:NAD+ 2-oxidoreductase | NAD+ + (R)-Mandelate <=> Benzoylformate + H+ + NADH | cytoplasm | - | WP_000860917.1 or HMPREF4655_RS06720 | -
RCTRNLOR: (R)-(+)-Citronellal:NAD+ Oxidoreductase | H2O + NAD+ + (R)-(+)-Citronellal <=> Citronellate + 2 H+ + NADH | cytoplasm | - | HMPREF4655_RS06720 or WP_000860917.1 | -
SCTRNLOR: (S)-(-)-Citronellal:NAD+ Oxidoreductase | H2O + NAD+ + (S)-3,7-Dimethyloct-6-enal <=> Citronellate + 2 H+ + NADH | cytoplasm | - | HMPREF4655_RS06720 or WP_000860917.1 | -

Genes: WP_001169307.1, HMPREF4655_RS04435, HMPREF4655_RS04695, HMPREF4655_RS03060, WP_000062704.1, WP_000860917.1, HMPREF4655_RS06720, HMPREF4655_RS05950